Cardiolipin Biosynthesis CL(20:4(5Z,8Z,11Z,14Z)/18:0/16:0/18:1(9Z)) (SMP0238554)

Organism: Homo sapiens
Category: Metabolite Pathway / Metabolic

Summary:
Cardiolipin (CL) is an important component of the inner mitochondrial membrane where it constitutes about 20% of the total lipid composition. It is essential for the optimal function of numerous enzymes that are involved in mitochondrial energy metabolism (Wikipedia). Cardiolipin biosynthesis occurs mainly in the mitochondria, but there also exists an alternative synthesis route for CDP-diacylglycerol that takes place in the endoplasmic reticulum. This second route may supplement this pathway. All membrane-localized enzymes are coloured dark green in the image. First, dihydroxyacetone phosphate (or glycerone phosphate) from glycolysis is used by the cytosolic enzyme glycerol-3-phosphate dehydrogenase [NAD(+)] to synthesize sn-glycerol 3-phosphate. Second, the mitochondrial outer membrane enzyme glycerol-3-phosphate acyltransferase esterifies an acyl-group to the sn-1 position of sn-glycerol 3-phosphate to form 1-acyl-sn-glycerol 3-phosphate (lysophosphatidic acid or LPA). Third, the enzyme 1-acyl-sn-glycerol-3-phosphate acyltransferase converts LPA into phosphatidic acid (PA or 1,2-diacyl-sn-glycerol 3-phosphate) by esterifying an acyl-group to the sn-2 position of the glycerol backbone. PA is then transferred to the inner mitochondrial membrane to continue cardiolipin synthesis. Fourth, magnesium-dependent phosphatidate cytidylyltransferase catalyzes the conversion of PA into CDP-diacylglycerol. Fifth, CDP-diacylglycerol--glycerol-3-phosphate 3-phosphatidyltransferase synthesizes phosphatidylglycerophosphate (PGP). Sixth, phosphatidylglycerophosphatase and protein-tyrosine phosphatase dephosphorylates PGP to form phosphatidylglycerol (PG). Last, cardiolipin synthase catalyzes the synthesis of cardiolipin by transferring a phosphatidyl group from a second CDP-diacylglycerol to PG. It requires a divalent metal cation cofactor.

Reactions among these elements:
1. Dihydroxyacetone phosphate + NADH => Glycerol 3-phosphate + NAD; enzyme: Glycerol-3-phosphate dehydrogenase [NAD(+)], cytoplasmic (GPD1)
2. Arachidonyl-CoA + Glycerol 3-phosphate => Coenzyme A + LysoPA(20:4(5Z,8Z,11Z,14Z)/0:0); enzyme: Glycerol-3-phosphate acyltransferase (GPAM)
3. LysoPA(20:4(5Z,8Z,11Z,14Z)/0:0) + Stearoyl-CoA => PA(20:4(5Z,8Z,11Z,14Z)/18:0) + Coenzyme A; enzyme: 1-Acyl-sn-glycerol-3-phosphate acyltransferase epsilon (AGPAT5)
4. Cytidine triphosphate + PA(20:4(5Z,8Z,11Z,14Z)/18:0) => Pyrophosphate + CDP-DG(20:4(5Z,8Z,11Z,14Z)/18:0); enzyme: Phosphatidate cytidylyltransferase 2 (CDS2)
5. CDP-DG(20:4(5Z,8Z,11Z,14Z)/18:0) + Glycerol 3-phosphate => PGP(20:4(5Z,8Z,11Z,14Z)/18:0) + Cytidine monophosphate; enzyme: CDP-diacylglycerol--glycerol-3-phosphate 3-phosphatidyltransferase, mitochondrial (PGS1)

Proteins:
Glycerol-3-phosphate dehydrogenase [NAD(+)], cytoplasmic (GPD1, P21695); 1-Acyl-sn-glycerol-3-phosphate acyltransferase epsilon (AGPAT5, Q9NUQ2); Phosphatidate cytidylyltransferase 2 (CDS2, O95674); CDP-diacylglycerol--glycerol-3-phosphate 3-phosphatidyltransferase, mitochondrial (PGS1, Q32NB8); Phosphatidylglycerophosphatase and protein-tyrosine phosphatase 1 (PTPMT1, Q8WUK0); Cardiolipin synthase (CRLS1, Q9UJA2); Glycerol-3-phosphate acyltransferase

Genes in the diagram:
GPAM

Metabolites:
Arachidonyl-CoA; CDP-DG(16:0/18:1(9Z)); CDP-DG(20:4(5Z,8Z,11Z,14Z)/18:0); Coenzyme A; Cytidine monophosphate; Cytidine triphosphate; Dihydroxyacetone phosphate; Glycerol 3-phosphate; Hydrogen Ion; LysoPA(20:4(5Z,8Z,11Z,14Z)/0:0); NAD; NADH; PA(20:4(5Z,8Z,11Z,14Z)/18:0); PG(16:0/16:0); PGP(20:4(5Z,8Z,11Z,14Z)/18:0); Phosphate; Pyrophosphate; Stearoyl-CoA; Water

References:
PMID 16678169, PMID 21173190, PMID 22409430, PMID 18238778, PMID 24549054, PMID 7772607, PMID 14702039, PMID 17974005